AGORA2 Salmonella enterica subsp enterica serovar Agona str 73 H 09: Squalene and cholesterol synthesis
Organism: Salmonella enterica subsp enterica serovar Agona str 73 H 09
4 reactions and 7 genes.

1. Diphosphomevalonate Decarboxylase, Cytosol
   (R)-5-Diphosphomevalonate + ATP => ADP + CO2 + Isopentenyl diphosphate + phosphate  (cytosol)
   Genes: WP_000137618.1

2. Isopentenyl-Diphosphate D-Isomerase, EC 5.3.3.2
   Isopentenyl diphosphate <=> Dimethylallyl diphosphate  (cytosol)
   Genes: SA73_RS08915 or WP_000133992.1

3. (2E,6E)-farnesyl-diphosphate diphosphate-lyase(alpha-farnesene-forming)
   Farnesyl diphosphate <=> alpha-Farnesene + Diphosphate  (cytosol)
   Genes: SA73_RS07710 or WP_000918457.1

4. Mevalonate Kinase (ATP) Cytosol
   ATP + (R)-mevalonate => (R)-5-phosphonatomevalonate(3-) + ADP + H+  (cytosol)
   Genes: WP_001219283.1 or SA73_RS27610

Genes: WP_000137618.1, SA73_RS07710, WP_000918457.1, SA73_RS08915, WP_000133992.1, WP_001219283.1, SA73_RS27610